One subsystem of SRR22360836_bin.1 (ParkinsonLab/Chicken_microbiome), a genome-scale metabolic model of an organism or community that the file does not name: 25 reactions and 1 gene.

1. 2,5-dioxopentanoate:NADP+ 5-oxidoreductase, EC 1.2.1.3, 1.1.1.70
   H2O + NADP + 2,5-Dioxopentanoate <-> 2 H+ + NADPH + 2-Oxoglutarate  (cytosol)
   Genes: k141_74828_178_1437

2. Acetaldehyde:NAD+ oxidoreductase, EC 1.2.1.3, 1.1.1.70
   H2O + NAD + Acetaldehyde -> 2 H+ + Acetate + NADH  (cytosol)
   Genes: k141_74828_178_1437

3. 3-aminopropanal:NAD+ oxidoreductase, EC 1.2.1.3, 1.1.1.70
   2 H+ + NADH + beta-Alanine <-> H2O + NAD + 3-Aminopropanal  (cytosol)
   Genes: k141_74828_178_1437

4. D-Glyceraldehyde:NAD+ oxidoreductase, EC 1.2.1.3, 1.1.1.70
   H2O + NAD + D-Glyceraldehyde -> 2 H+ + NADH + Glycerate  (cytosol)
   Genes: k141_74828_178_1437

5. 4-Aminobutyraldehyde:NAD+ oxidoreductase, EC 1.2.1.3, 1.1.1.70
   H2O + NADP + 4-Aminobutanal -> 2 H+ + NADPH + GABA  (cytosol)
   Genes: k141_74828_178_1437

6. 4-aminobutanal:NAD+ 1-oxidoreductase, EC 1.2.1.3, 1.1.1.70
   H2O + NAD + 4-Aminobutanal -> 2 H+ + NADH + GABA  (cytosol)
   Genes: k141_74828_178_1437

7. Indole-3-acetaldehyde:NAD+ oxidoreductase, EC 1.2.1.3, 1.1.1.70
   H2O + NAD + Indoleacetaldehyde <-> 2 H+ + NADH + Indoleacetate  (cytosol)
   Genes: k141_74828_178_1437

8. 2-Propyn-1-al:NAD+ oxidoreductase, EC 1.2.1.3, 1.1.1.70
   H2O + NAD + 2-Propyn-1-al <-> 2 H+ + NADH + Propynoate  (cytosol)
   Genes: k141_74828_178_1437

9. D-Glucuronolactone:NAD+ oxidoreductase, EC 1.2.1.3, 1.1.1.70
   2 H2O + NAD + Glucurone -> 3 H+ + NADH + D-Glucarate  (cytosol)
   Genes: k141_74828_178_1437

10. 4-Trimethylammoniobutanal:NAD+ 1-oxidoreductase, EC 1.2.1.3, 1.1.1.70
   H2O + NAD + 4-Trimethylammoniobutanal <-> 2 H+ + NADH + gamma-butyrobetaine  (cytosol)
   Genes: k141_74828_178_1437

11. 3,4-Dihydroxyphenylacetaldehyde:NAD+ oxidoreductase, EC 1.2.1.3, 1.1.1.70
   H2O + NAD + Protocatechuatealdehyde <-> 2 H+ + NADH + Homoprotocatechuate  (cytosol)
   Genes: k141_74828_178_1437

12. (S)-Methylmalonate semialdehyde:NAD+ oxidoreductase, EC 1.2.1.3, 1.1.1.70
   H2O + NAD + 3-Oxo-2-methylpropanoate <-> 2 H+ + NADH + Methylmalonate  (cytosol)
   Genes: k141_74828_178_1437

13. Imidazole acetaldehyde:NAD+ oxidoreductase, EC 1.2.1.3, 1.1.1.70
   H2O + NAD + Imidazole acetaldehyde <-> 2 H+ + NADH + 4-Imidazoleacetate  (cytosol)
   Genes: k141_74828_178_1437

14. 3alpha,7alpha-Dihydroxy-5beta-cholestan-26-al:NAD+ oxidoreductase, EC 1.2.1.3, 1.1.1.70
   H2O + NAD + 3alpha,7alpha-Dihydroxy-5beta-cholestan-26-al <-> 2 H+ + NADH + 3alpha,7alpha-Dihydroxy-5beta-cholestanate  (cytosol)
   Genes: k141_74828_178_1437

15. 3,4-Dihydroxymandelaldehyde:NAD+ oxidoreductase, EC 1.2.1.3, 1.1.1.70
   H2O + NAD + 3,4-Dihydroxymandelaldehyde <-> 2 H+ + NADH + Dihydroxymandelic acid  (cytosol)
   Genes: k141_74828_178_1437

16. 3-Methoxy-4-hydroxyphenylglycolaldehyde:NAD+ oxidoreductase, EC 1.2.1.3, 1.1.1.70
   H2O + NAD + 3-Methoxy-4-hydroxyphenylglycolaldehyde <-> 2 H+ + NADH + Vanillylmandelic acid  (cytosol)
   Genes: k141_74828_178_1437

17. 5-Hydroxyindoleacetaldehyde:NAD+ oxidoreductase, EC 1.2.1.3, 1.1.1.70
   H2O + NAD + 5-Hydroxyindoleacetaldehyde <-> 2 H+ + NADH + 5-Hydroxyindoleacetate  (cytosol)
   Genes: k141_74828_178_1437

18. N4-Acetylaminobutanal:NAD+ oxidoreductase, EC 1.2.1.3, 1.1.1.70
   H2O + NAD + N4-Acetylaminobutanal <-> 2 H+ + NADH + 4-Acetamidobutanoate  (cytosol)
   Genes: k141_74828_178_1437

19. Chloroacetaldehyde:NAD+ oxidoreductase, EC 1.2.1.3, 1.1.1.70
   H2O + NAD + 2-Chloroethanal <-> 2 H+ + NADH + Chloroacetic acid  (cytosol)
   Genes: k141_74828_178_1437

20. Aldehyde:NAD+ oxidoreductase, EC 1.2.1.3, 1.1.1.70
   H2O + NAD + Perillaldehyde <-> 2 H+ + NADH + Perillic acid  (cytosol)
   Genes: k141_74828_178_1437

21. 1-octanal dehydrogenase (NAD+), EC 1.2.1.3, 1.1.1.70
   H2O + NAD + octanal <-> 2 H+ + NADH + octanoate  (cytosol)
   Genes: k141_74828_178_1437

22. fatty aldehyde dehydrogenase, EC 1.2.1.3, 1.1.1.70
   H2O + NAD + 1-Octanal <-> 2 H+ + NADH + octanoate  (cytosol)
   Genes: k141_74828_178_1437

23. aldehyde dehydrogenase, putative / antiquitin, putative, EC 1.2.1.3, 1.1.1.70
   H2O + NADP + Acetaldehyde -> 2 H+ + NADPH + Acetate  (cytosol)
   Genes: k141_74828_178_1437

24. 3-Butyn-1-al:NAD+ oxidoreductase, EC 1.2.1.3, 1.1.1.70
   H2O + NAD + 3-Butyn-1-al <-> 2 H+ + NADH + 3-Butynoate  (cytosol)
   Genes: k141_74828_178_1437

25. ALDEHYDE DEHYDROGENASE, EC 1.2.1.3, 1.1.1.70
   H2O + NAD + 2-Oxopropanal -> 2 H+ + Pyruvate + NADH  (cytosol)
   Genes: k141_74828_178_1437

Subsystem: aromatic biogenic amine degradation (bacteria)